# Sulfur relay system - Cellulophaga lytica DSM 7489
KEGG pathway cly04122
Organism: Cellulophaga lytica DSM 7489 (Prokaryotes > Bacteria > Bacteroidota > Cellulophaga)
Projected from a reference pathway through KEGG orthologs, so not all of it need apply to this organism.
Class: Genetic Information Processing > Folding, sorting and degradation

Ubiquitin and ubiquitin-like proteins (Ubls) are signalling messengers that control many cellular functions, such as cell proliferation, apoptosis, and DNA repair. It is suggested that Ub-protein modification evolved from prokaryotic sulfurtransfer systems. Molybdenum cofactor (Moco) and thiamin are sulfur-containing cofactors whose biosynthesis includes a key sulfur transfer step that uses unique sulfur carrier proteins, MoaD and ThiS. Ubiquitin, MoaD, and ThiS are all structurally related proteins whose C-termini are activated through adenylation by homologous E1-like enzymes. s2T biosynthesis may share similar chemistry with Moco and thiamin synthesis. In Saccharomyces cerevisiae, Urm1 and Uba4 function as part of a ubl protein conjugation system, though they have sequence homology to bacterial sulfur-transfer enzymes and the ability to function in sulfur transfer.

Interactions and regulation (reference wiring, genes placed by orthology):
Key: -> activation, -| inhibition, => induced expression, =| repressed expression, --- binding, -+- dissociation, ..> indirect effect, -/- lost interaction, ... state change.
Celly_0024 [iscS] -> Celly_2187 [TST]
Celly_0024 [iscS] -> Celly_2804 [moeZR]

Genes:
Celly_0024: Cysteine desulfurase [K04487; EC 2.8.1.7]
Celly_2187: 3-mercaptopyruvate sulfurtransferase [K01011; EC 2.8.1.1, 2.8.1.2]
Celly_0218: tRNA-specific 2-thiouridylase mnmA [K00566; EC 2.8.1.13]
Celly_1577: molybdopterin biosynthesis MoaE protein [K03635; EC 2.8.1.12]
Celly_2802: molybdenum cofactor biosynthesis protein A [K03639; EC 4.1.99.22]
Celly_2804: UBA/THIF-type NAD/FAD binding protein [K21147; EC 2.7.7.80, 2.7.7.-, 2.8.1.11, 2.8.1.-]
Celly_1576: molybdenum cofactor biosynthesis protein C [K03637; EC 4.6.1.17]
Celly_1872: thiamine biosynthesis protein ThiS [K03154]
